One subsystem of Path2Models BMID000000141672, a genome-scale metabolic model of Buchnera aphidicola subsp. Acyrthosiphon pisum (strain APS): 3 reactions and 3 genes.
The model assigns no subsystems; reactions are grouped by the KEGG pathway of their KEGG reaction, so a group may be only a fragment of its pathway. Arrows are two-way because the pipeline did not curate directions.

reaction | equation | compartment | EC | gene rule | PMID
L-Isoleucine:2-oxoglutarate aminotransferase | 2-oxoglutarate + L-isoleucine zwitterion <-> (S)-3-methyl-2-oxovalerate + L-glutamate | intracellular | 2.6.1.42, 2.6.1.67 | MetaCyc_MONOMER_6016 | -
L-Leucine:2-oxoglutarate aminotransferase | 4-methyl-2-oxopentanoate + L-glutamate <-> L-leucine zwitterion + 2-oxoglutarate | intracellular | 2.6.1.42, 2.6.1.6, 2.6.1.67 | MetaCyc_MONOMER_6040 | -
L-Valine:2-oxoglutarate aminotransferase | 3-methyl-2-oxobutanoate + L-glutamate <-> L-valine zwitterion + 2-oxoglutarate | intracellular | 2.6.1.42, 2.6.1.6 | MetaCyc_MONOMER_6028 | -

Genes: MetaCyc_MONOMER_6016, MetaCyc_MONOMER_6040, MetaCyc_MONOMER_6028

Subsystem: Glucosinolate biosynthesis